Pathway: Inositol phosphate metabolism - Salmonella enterica subsp. enterica serovar Typhimurium ST4/74
KEGG pathway seb00562
Organism: Salmonella enterica subsp. enterica serovar Typhimurium ST4/74 (Prokaryotes > Bacteria > Enterobacteria > Salmonella)
The steps and any description are KEGG's general ones. This genome's genes are matched to them by orthology.
Class: Metabolism > Carbohydrate metabolism

## Reactions
- 1D-myo-Inositol 3-phosphate => myo-Inositol. 1D-myo-Inositol 3-phosphate + H2O <=> myo-Inositol + Orthophosphate (R01187, EC 3.1.3.25). Catalysed by myo-inositol-1(or 4)-monophosphatase: suhB (STM474_2650).
- Inositol 1-phosphate => myo-Inositol. Inositol 1-phosphate + H2O <=> myo-Inositol + Orthophosphate (R01185, EC 3.1.3.25). Catalysed by myo-inositol-1(or 4)-monophosphatase: suhB.
- myo-Inositol <=> 2,4,6/3,5-Pentahydroxycyclohexanone. myo-Inositol + NAD+ <=> 2,4,6/3,5-Pentahydroxycyclohexanone + NADH + H+ (R01183, EC 1.1.1.18). Catalysed by myo-inositol 2-dehydrogenase / D-chiro-inositol 1-dehydrogenase: iolG (STM474_4622), STM474_4629.
- 2,4,6/3,5-Pentahydroxycyclohexanone <=> 3D-3,5/4-Trihydroxycyclohexane-1,2-dione. 2,4,6/3,5-Pentahydroxycyclohexanone <=> 3D-3,5/4-Trihydroxycyclohexane-1,2-dione + H2O (R02782, EC 4.2.1.44). Catalysed by inosose dehydratase: iolE (STM474_4621).
- 3D-3,5/4-Trihydroxycyclohexane-1,2-dione => 5-Deoxy-D-glucuronate. 3D-3,5/4-Trihydroxycyclohexane-1,2-dione + H2O <=> 5-Deoxy-D-glucuronate (R08603, EC 3.7.1.22). Catalysed by 3D-(3,5/4)-trihydroxycyclohexane-1,2-dione acylhydrolase (decyclizing): STM474_4628.
- 5-Deoxy-D-glucuronate <=> 2-Deoxy-5-keto-D-gluconic acid (R08503, EC 5.3.1.30). Catalysed by 5-deoxy-glucuronate isomerase: STM474_4618.
- 2-Deoxy-5-keto-D-gluconic acid => 2-Deoxy-5-keto-D-gluconic acid 6-phosphate. 2-Deoxy-5-keto-D-gluconic acid + ATP <=> 2-Deoxy-5-keto-D-gluconic acid 6-phosphate + ADP (R05661, EC 2.7.1.92). Catalysed by 5-dehydro-2-deoxygluconokinase: STM474_4626.
- 3-Oxopropanoate => Acetyl-CoA. 3-Oxopropanoate + CoA + NAD+ <=> Acetyl-CoA + CO2 + NADH + H+ (R00705, EC 1.2.1.18, 1.2.1.27). Catalysed by malonate-semialdehyde dehydrogenase (acetylating) / methylmalonate-semialdehyde dehydrogenase: mmsA (STM474_4619).
- 3-Oxopropanoate => Acetyl-CoA. 3-Oxopropanoate + CoA + NADP+ <=> Acetyl-CoA + CO2 + NADPH + H+ (R00706, EC 1.2.1.18). Catalysed by malonate-semialdehyde dehydrogenase (acetylating) / methylmalonate-semialdehyde dehydrogenase: mmsA.
- Glycerone phosphate => D-Glyceraldehyde 3-phosphate. D-Glyceraldehyde 3-phosphate <=> Glycerone phosphate (R01015, EC 5.3.1.1). Catalysed by triosephosphate isomerase (TIM): tpiA (STM474_4263).
- myo-Inositol 4-phosphate => myo-Inositol. myo-Inositol 4-phosphate + H2O <=> myo-Inositol + Orthophosphate (R01186, EC 3.1.3.25). Catalysed by myo-inositol-1(or 4)-monophosphatase: suhB.
- 1D-chiro-Inositol <=> 1-Keto-D-chiro-inositol. 1D-chiro-Inositol + NAD+ <=> 1-Keto-D-chiro-inositol + NADH + H+ (R09951, EC 1.1.1.369). Catalysed by myo-inositol 2-dehydrogenase / D-chiro-inositol 1-dehydrogenase: iolG, STM474_4629.
- 1-Keto-D-chiro-inositol <=> 2,4,6/3,5-Pentahydroxycyclohexanone (R09952, EC 5.3.99.11). Catalysed by 2-keto-myo-inositol isomerase: STM474_4624, STM474_4631.
